# Metabolic pathways - Aquipseudomonas alcaligenes (part 6 of 8)
KEGG pathway palc01100
Organism: Aquipseudomonas alcaligenes (Prokaryotes > Bacteria > other Gammaproteobacteria > Aquipseudomonas)
Genes are placed on KEGG's reference pathway by orthology. The organism may not use every step.
Only part of this genome's gene assignments is listed here.

Further reactions:
  5-Aminopentanoate <=> 5-Oxopentanoate. 5-Aminopentanoate + 2-Oxoglutarate <=> 5-Oxopentanoate + L-Glutamate (R02274, EC 2.6.1.48). Catalysed by 5-aminovalerate/4-aminobutyrate aminotransferase: A0T30_02720.
  5-Oxopentanoate <=> Glutarate. 5-Oxopentanoate + NAD+ + H2O <=> Glutarate + NADH + H+ (R02401, EC 1.2.1.20). Catalysed by succinate-semialdehyde dehydrogenase / glutarate-semialdehyde dehydrogenase: gabD (A0T30_02725).
  Glutaryl-CoA <=> Crotonoyl-CoA. Glutaryl-CoA + Electron-transferring flavoprotein <=> Crotonoyl-CoA + Reduced electron-transferring flavoprotein + CO2 (R02488, EC 1.3.8.6). Catalysed by glutaryl-CoA dehydrogenase: A0T30_02785.
  L-Lysine <=> D-Lysine (R00460, EC 5.1.1.10). Catalysed by amino-acid racemase: A0T30_16845.
  Delta1-Piperideine-2-carboxylate <=> L-Pipecolate. L-Pipecolate + NADP+ <=> Delta1-Piperideine-2-carboxylate + NADPH + H+ (R02203, EC 1.5.1.21). Catalysed by delta1-piperideine-2-carboxylate reductase: A0T30_01530.
  L-2-Aminoadipate <=> 2-Oxoadipate. L-2-Aminoadipate + 2-Oxoglutarate <=> 2-Oxoadipate + L-Glutamate (R01939, EC 2.6.1.39). Catalysed by 2-aminoadipate transaminase: A0T30_12835.
  Hydroxypyruvate <=> D-Glycerate. D-Glycerate + NAD+ <=> Hydroxypyruvate + NADH + H+ (R01388, EC 1.1.1.29). Catalysed by glycerate dehydrogenase: A0T30_07475.
  D-Glycerate <=> 2-Phospho-D-glycerate. D-Glycerate + ATP <=> 2-Phospho-D-glycerate + ADP (R08572, EC 2.7.1.165). Catalysed by glycerate 2-kinase: A0T30_09155.
  2-Phosphoglycolate <=> Glycolate. 2-Phosphoglycolate + H2O <=> Glycolate + Orthophosphate (R01334, EC 3.1.3.18). Catalysed by phosphoglycolate phosphatase: A0T30_14310, A0T30_20015.
  Glyoxylate + L-Glutamate <=> 2-Oxoglutarate + Glycine. Glycine + 2-Oxoglutarate <=> Glyoxylate + L-Glutamate (R00372, EC 2.6.1.-). Catalysed by 2-aminoadipate transaminase: A0T30_12835.
  Glyoxylate <=> Glycine. L-Alanine + Glyoxylate <=> Pyruvate + Glycine (R00369, EC 2.6.1.-). Catalysed by 2-aminoadipate transaminase: A0T30_12835.
  Uridine <=> alpha-D-Ribose 1-phosphate. Uridine + Orthophosphate <=> Uracil + alpha-D-Ribose 1-phosphate (R01876, EC 2.4.2.2). Catalysed by purine/pyrimidine-nucleoside phosphorylase: A0T30_11925.
  D-Ribulose 1-phosphate <=> Glycerone phosphate. D-Ribulose 1-phosphate <=> Glycerone phosphate + Glycolaldehyde (R12696, EC 4.1.2.17). Catalysed by L-fuculose-phosphate aldolase: A0T30_19580.
  Demethylmenaquinol <=> Menaquinol. Demethylmenaquinol + S-Adenosyl-L-methionine <=> Menaquinol + S-Adenosyl-L-homocysteine (R09736, EC 2.1.1.163). Catalysed by demethylmenaquinone methyltransferase / 2-methoxy-6-polyprenyl-1,4-benzoquinol methylase: ubiE.
  D-Xylulose <=> D-Xylulose 5-phosphate. ATP + D-Xylulose <=> ADP + D-Xylulose 5-phosphate (R01639, EC 2.7.1.17). Catalysed by xylulokinase: A0T30_19575.
  trans-Cinnamate <=> cis-3-(3-Carboxyethenyl)-3,5-cyclohexadiene-1,2-diol. trans-Cinnamate + Oxygen + NADH + H+ <=> cis-3-(3-Carboxyethenyl)-3,5-cyclohexadiene-1,2-diol + NAD+ (R06783, EC 1.14.12.19). Catalysed by 3-phenylpropionate/trans-cinnamate dioxygenase ferredoxin reductase component: A0T30_16855.
  5-Carboxy-2-pentenoyl-CoA <=> (3S)-3-Hydroxyadipyl-CoA. 5-Carboxy-2-pentenoyl-CoA + H2O <=> (3S)-3-Hydroxyadipyl-CoA (R06942, EC 4.2.1.17). Catalysed by 3-hydroxyacyl-CoA dehydrogenase / enoyl-CoA hydratase / 3-hydroxybutyryl-CoA epimerase: A0T30_14095; 3-hydroxyacyl-CoA dehydrogenase / enoyl-CoA hydratase / 3-hydroxybutyryl-CoA epimerase / enoyl-CoA isomerase: fadB.
  (3S)-3-Hydroxyadipyl-CoA <=> 3-Oxoadipyl-CoA. (3S)-3-Hydroxyadipyl-CoA + NAD+ <=> 3-Oxoadipyl-CoA + NADH + H+ (R06941, EC 1.1.1.35). Catalysed by 3-hydroxyacyl-CoA dehydrogenase / enoyl-CoA hydratase / 3-hydroxybutyryl-CoA epimerase: A0T30_14095; 3-hydroxyacyl-CoA dehydrogenase / enoyl-CoA hydratase / 3-hydroxybutyryl-CoA epimerase / enoyl-CoA isomerase: fadB.
  3-Oxoadipyl-CoA <=> Succinyl-CoA. Succinyl-CoA + Acetyl-CoA <=> CoA + 3-Oxoadipyl-CoA (R00829, EC 2.3.1.16). Catalysed by acetyl-CoA acyltransferase: A0T30_13425, fadA, A0T30_17315.
  Coproporphyrin III <=> Fe-coproporphyrin III. Fe-coproporphyrin III + 2 H+ <=> Coproporphyrin III + Fe2+ (R11329, EC 4.99.1.9). Catalysed by protoporphyrin/coproporphyrin ferrochelatase: A0T30_17340.
  Oxaloacetate <=> L-Aspartate. L-Aspartate + 2-Oxoglutarate <=> Oxaloacetate + L-Glutamate (R00355, EC 2.6.1.1). Catalysed by aspartate aminotransferase: A0T30_14760.
  Pyruvate <=> L-Alanine. L-Alanine + 2-Oxoglutarate <=> Pyruvate + L-Glutamate (R00258, EC 2.6.1.2). Catalysed by alanine-synthesizing transaminase: A0T30_13885.
  Anthraniloyl-CoA <=> 2-Methylquinolin-4-ol. Anthraniloyl-CoA + 2 Malonyl-CoA <=> 2-Methylquinolin-4-ol + 3 CO2 + 3 CoA (R12049, EC 2.3.1.-). Catalysed by acyl carrier protein: A0T30_04520.
  Indoleglycerol phosphate <=> Indole. Indoleglycerol phosphate <=> Indole + D-Glyceraldehyde 3-phosphate (R02340, EC 4.2.1.20). Catalysed by tryptophan synthase alpha chain: trpA; tryptophan synthase beta chain: A0T30_02200.
  Acetate <=> Acetyl-CoA. ATP + Acetate + CoA <=> AMP + Diphosphate + Acetyl-CoA (R00235, EC 6.2.1.1). Catalysed by acetyl-CoA synthetase: A0T30_14740, A0T30_18035.
  5,10-Methylenetetrahydrofolate <=> 5-Methyltetrahydrofolate. 5-Methyltetrahydrofolate + NAD+ <=> 5,10-Methylenetetrahydrofolate + NADH + H+ (R07168, EC 1.5.1.54). Catalysed by methylenetetrahydrofolate reductase (NADH): A0T30_03640.
  5-Aminopentanal <=> 5-Aminopentanoate. 5-Aminopentanal + NAD+ + H2O <=> 5-Aminopentanoate + NADH + H+ (R12215, EC 1.2.1.19). Catalysed by aminobutyraldehyde dehydrogenase: A0T30_07035, A0T30_07065.
  Thiamin monophosphate <=> Thiamine. Thiamin monophosphate + H2O <=> Thiamine + Orthophosphate (R02135, EC 3.1.3.100). Catalysed by ribosome biogenesis GTPase / thiamine phosphate phosphatase: A0T30_04860.
  UDP-N-acetyl-alpha-D-glucosamine <=> UDP-2-acetamido-4-dehydro-2,6-dideoxyglucose. UDP-N-acetyl-alpha-D-glucosamine <=> UDP-2-acetamido-4-dehydro-2,6-dideoxyglucose + H2O (R10266, EC 4.2.1.135). Catalysed by UDP-N-acetylglucosamine 4,6-dehydratase: A0T30_15165.
  5-Hydroxyisourate <=> 5-Hydroxy-2-oxo-4-ureido-2,5-dihydro-1H-imidazole-5-carboxylate. 5-Hydroxyisourate + H2O <=> 5-Hydroxy-2-oxo-4-ureido-2,5-dihydro-1H-imidazole-5-carboxylate (R06601, EC 3.5.2.17). Catalysed by 5-hydroxyisourate hydrolase: A0T30_17320.
  L-Threonine <=> 2-Oxobutanoate. L-Threonine <=> 2-Oxobutanoate + Ammonia (R00996, EC 4.3.1.19). Catalysed by threonine dehydratase: A0T30_03115.
  7,8-Dihydroneopterin 3'-triphosphate <=> 6-Pyruvoyltetrahydropterin. 7,8-Dihydroneopterin 3'-triphosphate <=> 6-Pyruvoyltetrahydropterin + Triphosphate (R04286, EC 4.2.3.12). Catalysed by 6-pyruvoyltetrahydropterin/6-carboxytetrahydropterin synthase: A0T30_13395.
  Ammonia <=> L-Glutamine. ATP + L-Glutamate + Ammonia <=> ADP + Orthophosphate + L-Glutamine (R00253, EC 6.3.1.2). Catalysed by glutamine synthetase: A0T30_01665, A0T30_02165, A0T30_03005, A0T30_03015, glnA (A0T30_03795), A0T30_04030, A0T30_04975, A0T30_11170.
  Propanoyl-CoA <=> Propenoyl-CoA. Electron-transferring flavoprotein + Propanoyl-CoA <=> Reduced electron-transferring flavoprotein + Propenoyl-CoA (R04432, EC 1.3.8.1). Catalysed by butyryl-CoA dehydrogenase: A0T30_12625.
  3-Oxopropanoate <=> Acetyl-CoA. 3-Oxopropanoate + CoA + NAD+ <=> Acetyl-CoA + CO2 + NADH + H+ (R00705, EC 1.2.1.18, 1.2.1.27). Catalysed by malonate-semialdehyde dehydrogenase (acetylating) / methylmalonate-semialdehyde dehydrogenase: A0T30_06735, A0T30_07930.
  3-Oxopropanoate <=> Acetyl-CoA. 3-Oxopropanoate + CoA + NADP+ <=> Acetyl-CoA + CO2 + NADPH + H+ (R00706, EC 1.2.1.18). Catalysed by malonate-semialdehyde dehydrogenase (acetylating) / methylmalonate-semialdehyde dehydrogenase: A0T30_06735, A0T30_07930.
  N-Acylsphingosine <=> Sphingosine. N-Acylsphingosine + H2O <=> Fatty acid + Sphingosine (R01494, EC 3.5.1.23). Catalysed by neutral ceramidase: A0T30_19555.
  L-Serine <=> Pyruvate. L-Serine <=> Pyruvate + Ammonia (R00220, EC 4.3.1.17, 4.3.1.19). Catalysed by L-serine dehydratase: A0T30_18325; threonine dehydratase: A0T30_03115.
  8-Amino-7-(carboxyamino)nonanoate <=> Dethiobiotin. 8-Amino-7-(carboxyamino)nonanoate + ATP <=> Dethiobiotin + ADP + Orthophosphate (R12934, EC 6.3.3.3). Catalysed by dethiobiotin synthetase: A0T30_04080.
  1D-myo-Inositol 3-phosphate <=> myo-Inositol. 1D-myo-Inositol 3-phosphate + H2O <=> myo-Inositol + Orthophosphate (R01187, EC 3.1.3.25). Catalysed by myo-inositol-1(or 4)-monophosphatase: A0T30_17780.
  gamma-L-Glutamylputrescine <=> gamma-Glutamyl-gamma-aminobutyraldehyde. gamma-L-Glutamylputrescine + H2O + Oxygen <=> gamma-Glutamyl-gamma-aminobutyraldehyde + Ammonia + Hydrogen peroxide (R07415, EC 1.4.3.-). Catalysed by gamma-glutamylputrescine oxidase: A0T30_16765.
  (S)-Malate <=> Pyruvate + CO2. (S)-Malate + NADP+ <=> Pyruvate + CO2 + NADPH + H+ (R00216, EC 1.1.1.40). Catalysed by malate dehydrogenase (oxaloacetate-decarboxylating)(NADP+): A0T30_04355.
  2-Oxo-2,3-dihydrofuran-5-acetate <=> 3-Oxoadipate. 2-Oxo-2,3-dihydrofuran-5-acetate + H2O <=> 3-Oxoadipate (R02991, EC 3.1.1.24). Catalysed by 3-oxoadipate enol-lactonase: A0T30_01720, A0T30_08510.
  sn-Glycerol 3-phosphate <=> 1-Acyl-sn-glycerol 3-phosphate. sn-Glycerol 3-phosphate + Acyl-CoA <=> 1-Acyl-sn-glycerol 3-phosphate + CoA (R00851, EC 2.3.1.15). Catalysed by glycerol-3-phosphate O-acyltransferase: A0T30_07215.
  1-Acyl-sn-glycerol 3-phosphate <=> Phosphatidate. Phosphatidate + CoA <=> 1-Acyl-sn-glycerol 3-phosphate + Acyl-CoA (R02241, EC 2.3.1.51). Catalysed by 1-acyl-sn-glycerol-3-phosphate acyltransferase: A0T30_02055, A0T30_08630, A0T30_14070.
  (S)-1-Pyrroline-5-carboxylate <=> L-Proline. L-Proline + NAD+ <=> (S)-1-Pyrroline-5-carboxylate + NADH + H+ (R01248, EC 1.5.1.2). Catalysed by pyrroline-5-carboxylate reductase: A0T30_03480.
  N6-Hydroxy-L-lysine <=> N6-Acetyl-N6-hydroxy-L-lysine. Acetyl-CoA + N6-Hydroxy-L-lysine <=> CoA + N6-Acetyl-N6-hydroxy-L-lysine (R03168, EC 2.3.1.102). Catalysed by acetyl CoA:N6-hydroxylysine acetyl transferase: A0T30_12415.
  Prephenate <=> 3-(4-Hydroxyphenyl)pyruvate. Prephenate + NAD+ <=> 3-(4-Hydroxyphenyl)pyruvate + CO2 + NADH + H+ (R01728, EC 1.3.1.12). Catalysed by cyclohexadieny/prephenate dehydrogenase / 3-phosphoshikimate 1-carboxyvinyltransferase: A0T30_15195.
  4-Aminobutanoate <=> Succinate semialdehyde. 4-Aminobutanoate + 2-Oxoglutarate <=> Succinate semialdehyde + L-Glutamate (R01648, EC 2.6.1.19). Catalysed by 5-aminovalerate/4-aminobutyrate aminotransferase: A0T30_02720.
  Succinate semialdehyde <=> Succinate. Succinate semialdehyde + NAD+ + H2O <=> Succinate + NADH + H+ (R00713, EC 1.2.1.16). Catalysed by succinate-semialdehyde dehydrogenase / glutarate-semialdehyde dehydrogenase: gabD.
  Succinate semialdehyde <=> Succinate. Succinate semialdehyde + NADP+ + H2O <=> Succinate + NADPH + H+ (R00714, EC 1.2.1.16, 1.2.1.79). Catalysed by succinate-semialdehyde dehydrogenase / glutarate-semialdehyde dehydrogenase: gabD.
  L-Ornithine <=> D-Ornithine (R00672, EC 5.1.1.10). Catalysed by amino-acid racemase: A0T30_16845.
  L-Arogenate <=> L-Phenylalanine. L-Arogenate <=> L-Phenylalanine + H2O + CO2 (R00691, EC 4.2.1.51). Catalysed by chorismate mutase / prephenate dehydratase: A0T30_15205.
  L-Ornithine <=> Putrescine. L-Ornithine <=> Putrescine + CO2 (R00670, EC 4.1.1.17). Catalysed by ornithine decarboxylase: A0T30_05390.
  D-Glucose 1-phosphate <=> D-Glucose 6-phosphate (R08639, EC 5.4.2.2). Catalysed by phosphomannomutase / phosphoglucomutase: A0T30_01015.
  D-Arginine <=> 5-Guanidino-2-oxopentanoate. D-Arginine + Acceptor + H2O <=> 5-Guanidino-2-oxopentanoate + Ammonia + Reduced acceptor (R11018, EC 1.4.99.6). Catalysed by D-arginine dehydrogenase: A0T30_06950.
  UDP-N-acetyl-alpha-D-glucosamine <=> UDP-N-acetyl-D-mannosamine (R00420, EC 5.1.3.14). Catalysed by UDP-N-acetylglucosamine 2-epimerase (non-hydrolysing): A0T30_09740.
  Hexadecanoic acid <=> Palmitoyl-CoA. ATP + Hexadecanoic acid + CoA <=> AMP + Palmitoyl-CoA + Diphosphate (R01280, EC 6.2.1.3). Catalysed by long-chain-fatty-acid---CoA ligase: A0T30_08015, A0T30_08020, A0T30_08760, A0T30_12925.
  Ubiquinone + NADH + H+ => Ubiquinol + NAD+. Ubiquinone + NADH + H+ + 4 H+ <=> Ubiquinol + NAD+ + 4 H+ (R11945, EC 7.1.1.2). Catalysed by NADH-quinone oxidoreductase subunit A: A0T30_13280; NADH-quinone oxidoreductase subunit B: A0T30_13285; NADH-quinone oxidoreductase subunit E: A0T30_13295; NADH-quinone oxidoreductase subunit F: A0T30_13300; NADH-quinone oxidoreductase subunit G: A0T30_13305; NADH-quinone oxidoreductase subunit H: A0T30_13310; NADH-quinone oxidoreductase subunit I: A0T30_13315; NADH-quinone oxidoreductase subunit J: A0T30_13320; NADH-quinone oxidoreductase subunit K: A0T30_13325; NADH-quinone oxidoreductase subunit L: A0T30_13330; NADH-quinone oxidoreductase subunit M: A0T30_13335; NADH-quinone oxidoreductase subunit N: A0T30_13340; NADH-quinone oxidoreductase subunit C/D: A0T30_13290.
  D-Ribose 5-phosphate <=> 5-Phospho-alpha-D-ribose 1-diphosphate. ATP + D-Ribose 5-phosphate <=> AMP + 5-Phospho-alpha-D-ribose 1-diphosphate (R01049, EC 2.7.6.1). Catalysed by ribose-phosphate pyrophosphokinase: A0T30_06155.
  2-Oxoadipate <=> Glutaryl-CoA. 2-Oxoadipate + CoA + NAD+ <=> Glutaryl-CoA + CO2 + NADH + H+ (R01933, EC 1.2.1.-). Catalysed by dihydrolipoyl dehydrogenase: A0T30_11990; 2-oxoglutarate dehydrogenase E2 component (dihydrolipoamide succinyltransferase): A0T30_11985.
  Malonyl-[acyl-carrier protein] + Hexadecanoyl-[acp] <=> 3-Oxostearoyl-[acp]. Hexadecanoyl-[acp] + Malonyl-[acyl-carrier protein] <=> 3-Oxostearoyl-[acp] + Acyl-carrier protein + CO2 (R07762, EC 2.3.1.179, 2.3.1.41). Catalysed by 3-oxoacyl-[acyl-carrier-protein] synthase I: A0T30_04175, A0T30_04455, A0T30_12955, A0T30_17145; 3-oxoacyl-[acyl-carrier-protein] synthase II: A0T30_04440, A0T30_14265.
  3-Oxostearoyl-[acp] <=> (3R)-3-Hydroxyoctadecanoyl-[acyl-carrier protein]. 3-Oxostearoyl-[acp] + NADPH + H+ <=> (3R)-3-Hydroxyoctadecanoyl-[acyl-carrier protein] + NADP+ (R07763, EC 1.1.1.100). Catalysed by 3-oxoacyl-[acyl-carrier protein] reductase: A0T30_01655, fabG, A0T30_13790, A0T30_17200.
  (3R)-3-Hydroxyoctadecanoyl-[acyl-carrier protein] <=> (2E)-Octadecenoyl-[acp]. (3R)-3-Hydroxyoctadecanoyl-[acyl-carrier protein] <=> (2E)-Octadecenoyl-[acp] + H2O (R07764, EC 2.3.1.-, 4.2.1.-). Catalysed by 3-hydroxyacyl-[acyl-carrier-protein] dehydratase: A0T30_07385.
  (2E)-Octadecenoyl-[acp] <=> Octadecanoyl-[acyl-carrier protein]. (2E)-Octadecenoyl-[acp] + NADH + H+ <=> Octadecanoyl-[acyl-carrier protein] + NAD+ (R07765, EC 1.3.1.9). Catalysed by enoyl-[acyl-carrier protein] reductase I: A0T30_10580.
  Retinol <=> Retinal. Retinol + NAD+ <=> Retinal + NADH + H+ (R02124, EC 1.1.1.1). Catalysed by S-(hydroxymethyl)glutathione dehydrogenase / alcohol dehydrogenase: A0T30_17100; alcohol dehydrogenase, propanol-preferring: A0T30_01280.
  CoA <=> Acyl-carrier protein. CoA + Apo-[acyl-carrier protein] <=> Adenosine 3',5'-bisphosphate + Acyl-carrier protein (R01625, EC 2.7.8.7). Catalysed by holo-[acyl-carrier protein] synthase: A0T30_17205; enterobactin synthetase component D / holo-[acyl-carrier protein] synthase: A0T30_15570.
  Acyl-carrier protein <=> Pantetheine 4'-phosphate. Acyl-carrier protein + H2O <=> Pantetheine 4'-phosphate + Apo-[acyl-carrier protein] (R01623, EC 3.1.4.14). Catalysed by acyl carrier protein phosphodiesterase: A0T30_07645.
  Pantetheine 4'-phosphate <=> Dephospho-CoA. Dephospho-CoA + H2O <=> Pantetheine 4'-phosphate + AMP (R03036, EC 3.6.1.9). Catalysed by nucleoside triphosphate diphosphatase: A0T30_16385.
  Acetoacetyl-CoA <=> Acetoacetate. ATP + Acetoacetate + CoA <=> AMP + Diphosphate + Acetoacetyl-CoA (R01357, EC 6.2.1.16). Catalysed by acetoacetyl-CoA synthetase: A0T30_12665.
  (S)-3-Hydroxybutanoyl-CoA <=> (R)-3-Hydroxybutanoyl-CoA (R03276, EC 5.1.2.3). Catalysed by 3-hydroxyacyl-CoA dehydrogenase / enoyl-CoA hydratase / 3-hydroxybutyryl-CoA epimerase: A0T30_14095; 3-hydroxyacyl-CoA dehydrogenase / enoyl-CoA hydratase / 3-hydroxybutyryl-CoA epimerase / enoyl-CoA isomerase: fadB.
  (R)-3-Hydroxybutanoyl-CoA <=> Poly-beta-hydroxybutyrate. n (R)-3-Hydroxybutanoyl-CoA <=> Poly-beta-hydroxybutyrate + n CoA (R04254, EC 2.3.1.304). Catalysed by poly[(R)-3-hydroxyalkanoate] polymerase subunit PhaC: A0T30_04295, A0T30_04305.
  3-Oxopropanoate <=> beta-Alanine. L-Alanine + 3-Oxopropanoate <=> Pyruvate + beta-Alanine (R00907, EC 2.6.1.18). Catalysed by beta-alanine--pyruvate transaminase: A0T30_06730.
  Propanoyl-CoA <=> Propanoyl phosphate. Propanoyl-CoA + Orthophosphate <=> Propanoyl phosphate + CoA (R00921, EC 2.3.1.8). Catalysed by phosphate acetyltransferase: A0T30_07545.
  Propanoyl-CoA <=> 2-Methylacetoacetyl-CoA. Propanoyl-CoA + Acetyl-CoA <=> CoA + 2-Methylacetoacetyl-CoA (R00927, EC 2.3.1.16). Catalysed by acetyl-CoA acyltransferase: A0T30_13425, fadA, A0T30_17315.
  Fumarate <=> L-Aspartate. L-Aspartate <=> Fumarate + Ammonia (R00490, EC 4.3.1.1). Catalysed by aspartate ammonia-lyase: aspA (A0T30_01330).
  L-Glutamate <=> L-Glutamine. L-Glutamine + H2O <=> L-Glutamate + Ammonia (R00256, EC 3.5.1.2, 6.3.5.5). Catalysed by glutaminase: A0T30_01370; carbamoyl-phosphate synthase large subunit: carB; carbamoyl-phosphate synthase small subunit: A0T30_18175.
  2-Oxoglutaramate <=> 2-Oxoglutarate. 2-Oxoglutaramate + H2O <=> 2-Oxoglutarate + Ammonia (R00269, EC 3.5.1.3). Catalysed by omega-amidase: A0T30_17675.
  L-Glutamate <=> D-Glutamate (R00260, EC 5.1.1.3). Catalysed by glutamate racemase: A0T30_06205.
  2-Oxoglutarate <=> L-Glutamate. 2 L-Glutamate + NADP+ <=> L-Glutamine + 2-Oxoglutarate + NADPH + H+ (R00114, EC 1.4.1.13). Catalysed by glutamate synthase (NADPH) large chain: gltB; glutamate synthase (NADPH) small chain: A0T30_04410.
  L-Glutamate <=> (S)-1-Pyrroline-5-carboxylate. (S)-1-Pyrroline-5-carboxylate + NAD+ + 2 H2O <=> L-Glutamate + NADH + H+ (R00707, EC 1.2.1.88). Catalysed by RHH-type transcriptional regulator, proline utilization regulon repressor / proline dehydrogenase / delta 1-pyrroline-5-carboxylate dehydrogenase: putA.
  2-Oxoglutarate <=> L-Glutamate. L-Glutamate + NAD+ + H2O <=> 2-Oxoglutarate + Ammonia + NADH + H+ (R00243, EC 1.4.1.2). Catalysed by glutamate dehydrogenase: A0T30_14140.
  (4R)-4-Hydroxy-2-oxoglutarate <=> L-erythro-4-Hydroxyglutamate. L-erythro-4-Hydroxyglutamate + 2-Oxoglutarate <=> (4R)-4-Hydroxy-2-oxoglutarate + L-Glutamate (R05052, EC 2.6.1.1). Catalysed by aspartate aminotransferase: A0T30_14760.
  L-erythro-4-Hydroxyglutamate <=> L-1-Pyrroline-3-hydroxy-5-carboxylate. L-1-Pyrroline-3-hydroxy-5-carboxylate + NAD+ + 2 H2O <=> L-erythro-4-Hydroxyglutamate + NADH + H+ (R04444, EC 1.2.1.88). Catalysed by RHH-type transcriptional regulator, proline utilization regulon repressor / proline dehydrogenase / delta 1-pyrroline-5-carboxylate dehydrogenase: putA.
  L-erythro-4-Hydroxyglutamate <=> L-1-Pyrroline-3-hydroxy-5-carboxylate. L-1-Pyrroline-3-hydroxy-5-carboxylate + NADP+ + 2 H2O <=> L-erythro-4-Hydroxyglutamate + NADPH + H+ (R04445, EC 1.2.1.88). Catalysed by RHH-type transcriptional regulator, proline utilization regulon repressor / proline dehydrogenase / delta 1-pyrroline-5-carboxylate dehydrogenase: putA.
  L-erythro-4-Hydroxyglutamate <=> L-4-Hydroxyglutamate semialdehyde. L-erythro-4-Hydroxyglutamate + NADH + H+ <=> L-4-Hydroxyglutamate semialdehyde + NAD+ + H2O (R05051, EC 1.2.1.88). Catalysed by RHH-type transcriptional regulator, proline utilization regulon repressor / proline dehydrogenase / delta 1-pyrroline-5-carboxylate dehydrogenase: putA.
  Hydroxypyruvate <=> 2-Hydroxy-3-oxopropanoate (R01394, EC 5.3.1.22). Catalysed by hydroxypyruvate isomerase: A0T30_15150.
  Glycine <=> L-Threonine. L-Threonine <=> Glycine + Acetaldehyde (R00751, EC 4.1.2.48). Catalysed by threonine aldolase: A0T30_01415.
  Ammonia <=> Carbamoyl phosphate. ATP + Ammonia + HCO3- <=> ADP + Carbamoyl phosphate + H2O (R00150, EC 2.7.2.2). Catalysed by carbamate kinase: A0T30_00285.
  Oxaloacetate <=> Pyruvate. Oxaloacetate <=> Pyruvate + CO2 (R00217, EC 4.1.1.112). Catalysed by oxaloacetate decarboxylase: A0T30_06335.
  Pyruvate <=> (S)-Lactate. (S)-Lactate + 2 Ferricytochrome c <=> Pyruvate + 2 Ferrocytochrome c + 2 H+ (R00196, EC 1.1.2.3). Catalysed by L-lactate dehydrogenase (cytochrome): lldD (A0T30_18240).
  Acetate <=> Acetyl adenylate. ATP + Acetate <=> Diphosphate + Acetyl adenylate (R00316, EC 6.2.1.1). Catalysed by acetyl-CoA synthetase: A0T30_14740, A0T30_18035.
  Acetyl adenylate <=> Acetyl-CoA. Acetyl adenylate + CoA <=> AMP + Acetyl-CoA (R00236, EC 6.2.1.1). Catalysed by acetyl-CoA synthetase: A0T30_14740, A0T30_18035.
  Acetaldehyde <=> Acetate. Acetaldehyde + NADP+ + H2O <=> Acetate + NADPH + H+ (R00711, EC 1.2.1.-). Catalysed by aldehyde dehydrogenase: A0T30_04955.
  Acetaldehyde <=> Phosphonoacetaldehyde. Phosphonoacetaldehyde + H2O <=> Acetaldehyde + Orthophosphate (R00747, EC 3.11.1.1). Catalysed by phosphonoacetaldehyde hydrolase: A0T30_00565.
  Acetyl phosphate <=> Acetate. Acetyl phosphate + H2O <=> Acetate + Orthophosphate (R00317, EC 3.6.1.7). Catalysed by acylphosphatase: A0T30_16305.
  Pyruvate <=> Acetyl-CoA. Pyruvate + CoA + NAD+ <=> Acetyl-CoA + CO2 + NADH + H+ (R00209, EC 1.2.1.104). Catalysed by pyruvate dehydrogenase E1 component: aceE (A0T30_04680); dihydrolipoyl dehydrogenase: A0T30_11990; pyruvate dehydrogenase E2 component (dihydrolipoyllysine-residue acetyltransferase): A0T30_04675.
  Pyruvate <=> (R)-Lactate. (R)-Lactate + NAD+ <=> Pyruvate + NADH + H+ (R00704, EC 1.1.1.28). Catalysed by D-lactate dehydrogenase: A0T30_16445.
  Pyruvate <=> L-Cysteine. L-Cysteine + H2O <=> Hydrogen sulfide + Pyruvate + Ammonia (R00782, EC 4.4.1.28). Catalysed by L-cysteine desulfidase: A0T30_09205.
  L-Cysteate <=> 3-Sulfopyruvate. L-Cysteate + 2-Oxoglutarate <=> 3-Sulfopyruvate + L-Glutamate (R02433, EC 2.6.1.1). Catalysed by aspartate aminotransferase: A0T30_14760.
  D-Alanine <=> D-Alanyl-D-alanine. ATP + 2 D-Alanine <=> ADP + Orthophosphate + D-Alanyl-D-alanine (R01150, EC 6.3.2.4). Catalysed by D-alanine-D-alanine ligase: A0T30_05875.
  Pyruvate <=> Mercaptopyruvate. Mercaptopyruvate + Thioredoxin <=> Hydrogen sulfide + Pyruvate + Thioredoxin disulfide (R03105, EC 2.8.1.2). Catalysed by thiosulfate/3-mercaptopyruvate sulfurtransferase: A0T30_04840, A0T30_08625.
  L-Cysteine <=> D-Cysteine (R00903, EC 5.1.1.10). Catalysed by amino-acid racemase: A0T30_16845.
  3-Sulfinylpyruvate <=> 3-Sulfino-L-alanine. 3-Sulfino-L-alanine + 2-Oxoglutarate <=> 3-Sulfinylpyruvate + L-Glutamate (R02619, EC 2.6.1.1). Catalysed by aspartate aminotransferase: A0T30_14760.
  L-Cysteine + [Enzyme]-cysteine <=> [Enzyme]-S-sulfanylcysteine. [Enzyme]-cysteine + L-Cysteine <=> [Enzyme]-S-sulfanylcysteine + L-Alanine (R07460, EC 2.8.1.7). Catalysed by cysteine desulfurase: A0T30_17760.
  Mercaptopyruvate <=> L-Cysteine. L-Cysteine + 2-Oxoglutarate <=> Mercaptopyruvate + Glutamate (R00896, EC 2.6.1.1). Catalysed by aspartate aminotransferase: A0T30_14760.
  Methylglyoxal <=> Hydroxyacetone. Methylglyoxal + NADPH + H+ <=> Hydroxyacetone + NADP+ (R02528, EC 1.1.1.-). Catalysed by NADP-dependent alcohol dehydrogenase: A0T30_07265.
  Phosphoenolpyruvate <=> Pyruvate. Nucleoside triphosphate + Pyruvate <=> NDP + Phosphoenolpyruvate (R02320, EC 2.7.1.40). Catalysed by pyruvate kinase: A0T30_16550.
  Oxaloacetate <=> L-Aspartate. L-Aspartate + H2O + Oxygen <=> Oxaloacetate + Ammonia + Hydrogen peroxide (R00357, EC 1.4.3.16). Catalysed by L-aspartate oxidase: A0T30_08195.
  Glyoxylate <=> Glycolate. Glycolate + NAD+ <=> Glyoxylate + NADH + H+ (R00717, EC 1.1.1.29). Catalysed by glycerate dehydrogenase: A0T30_07475.
  2-Oxoglutarate <=> Succinyl-CoA. 2-Oxoglutarate + CoA + NAD+ <=> Succinyl-CoA + CO2 + NADH + H+ (R08549, EC 1.2.1.105). Catalysed by 2-oxoglutarate dehydrogenase E1 component: A0T30_11980; dihydrolipoyl dehydrogenase: A0T30_11990; 2-oxoglutarate dehydrogenase E2 component (dihydrolipoamide succinyltransferase): A0T30_11985.
  D-Glutamate <=> D-Glutamine. D-Glutamine + H2O <=> D-Glutamate + Ammonia (R01579, EC 3.5.1.2). Catalysed by glutaminase: A0T30_01370.
  L-Glutamine <=> D-Glutamine (R00579, EC 5.1.1.10). Catalysed by amino-acid racemase: A0T30_16845.
  5'-Methylthioadenosine <=> 5'-S-Methyl-5'-thioinosine. 5'-Methylthioadenosine + H2O <=> 5'-S-Methyl-5'-thioinosine + Ammonia (R09660, EC 3.5.4.31). Catalysed by 5-methylthioadenosine/S-adenosylhomocysteine deaminase: A0T30_15225.
  5'-S-Methyl-5'-thioinosine <=> S-Methyl-5-thio-D-ribose 1-phosphate. 5'-S-Methyl-5'-thioinosine + Orthophosphate <=> Hypoxanthine + S-Methyl-5-thio-D-ribose 1-phosphate (R09668, EC 2.4.2.44). Catalysed by 5'-methylthioinosine phosphorylase: A0T30_14460.
  2-Methylpropanoyl-CoA <=> 2-Methylprop-2-enoyl-CoA. 2-Methylpropanoyl-CoA + Acceptor <=> 2-Methylprop-2-enoyl-CoA + Reduced acceptor (R02661, EC 1.3.8.1, 1.3.8.7). Catalysed by butyryl-CoA dehydrogenase: A0T30_12625; acyl-CoA dehydrogenase: A0T30_11690, A0T30_12615.
  2-Methylprop-2-enoyl-CoA <=> (S)-3-Hydroxyisobutyryl-CoA. 2-Methylprop-2-enoyl-CoA + H2O <=> (S)-3-Hydroxyisobutyryl-CoA (R04224, EC 4.2.1.17). Catalysed by 3-hydroxyacyl-CoA dehydrogenase / enoyl-CoA hydratase / 3-hydroxybutyryl-CoA epimerase: A0T30_14095; 3-hydroxyacyl-CoA dehydrogenase / enoyl-CoA hydratase / 3-hydroxybutyryl-CoA epimerase / enoyl-CoA isomerase: fadB.
  (S)-Methylmalonate semialdehyde <=> Propanoyl-CoA. (S)-Methylmalonate semialdehyde + CoA + NAD+ <=> Propanoyl-CoA + CO2 + NADH + H+ (R00935, EC 1.2.1.27). Catalysed by malonate-semialdehyde dehydrogenase (acetylating) / methylmalonate-semialdehyde dehydrogenase: A0T30_06735, A0T30_07930.
  (S)-Methylmalonate semialdehyde <=> L-3-Aminoisobutanoate. L-Alanine + (S)-Methylmalonate semialdehyde <=> Pyruvate + L-3-Aminoisobutanoate (R04187, EC 2.6.1.18). Catalysed by beta-alanine--pyruvate transaminase: A0T30_06730.
  D-Phenylalanine <=> Phenylpyruvate. D-Phenylalanine + H2O + Quinone <=> Phenylpyruvate + Ammonia + Hydroquinone (R01374, EC 1.4.5.1). Catalysed by D-amino-acid dehydrogenase: A0T30_00940.
  Phenylpyruvate <=> 2-Hydroxyphenylacetate. Phenylpyruvate + Oxygen <=> 2-Hydroxyphenylacetate + CO2 (R01372, EC 1.13.11.27). Catalysed by 4-hydroxyphenylpyruvate dioxygenase: A0T30_14905.
  2-Phenylacetamide <=> Phenylacetic acid. 2-Phenylacetamide + H2O <=> Phenylacetic acid + Ammonia (R02540, EC 3.5.1.4). Catalysed by amidase: A0T30_02845, amiE (A0T30_18535).
  L-Phenylalanine <=> 2-Phenylacetamide. L-Phenylalanine + Oxygen <=> 2-Phenylacetamide + CO2 (R00698, EC 1.11.1.21). Catalysed by catalase-peroxidase: A0T30_19650.
  L-Phenylalanine <=> L-Tyrosine. Tetrahydrobiopterin + L-Phenylalanine + Oxygen <=> Dihydrobiopterin + L-Tyrosine + H2O (R01795, EC 1.14.16.1). Catalysed by phenylalanine-4-hydroxylase: phhA (A0T30_14750).
  4-Coumaryl alcohol <=> p-Hydroxyphenyl lignin (R04007, EC 1.11.1.21). Catalysed by catalase-peroxidase: A0T30_19650.
  Coniferyl alcohol <=> Guaiacyl lignin (R02596, EC 1.11.1.21). Catalysed by catalase-peroxidase: A0T30_19650.
  Sinapyl alcohol <=> Syringyl lignin (R03919, EC 1.11.1.21). Catalysed by catalase-peroxidase: A0T30_19650.
  Itaconate <=> Itaconyl-CoA. ATP + Itaconate + CoA <=> ADP + Orthophosphate + Itaconyl-CoA (R02404, EC 6.2.1.5). Catalysed by succinyl-CoA synthetase alpha subunit: A0T30_12000; succinyl-CoA synthetase beta subunit: sucC.
  GTP <=> GMP. GTP + H2O <=> GMP + Diphosphate (R00426, EC 3.6.1.9). Catalysed by nucleoside triphosphate diphosphatase: A0T30_16385.
  GTP <=> Guanosine 3'-diphosphate 5'-triphosphate. ATP + GTP <=> AMP + Guanosine 3'-diphosphate 5'-triphosphate (R00429, EC 2.7.6.5). Catalysed by GTP pyrophosphokinase: relA (A0T30_16390); GTP diphosphokinase / guanosine-3',5'-bis(diphosphate) 3'-diphosphatase: A0T30_01070.
